Pentose phosphate pathway in Homo sapiens
Subsystem of blankName (saracardoso/Metabolic_Models), a genome-scale metabolic model of Homo sapiens. It holds 29 reactions and 29 genes.

reaction | equation | compartment | EC | gene rule | PMID
MAR04351 | ribose-5-phosphate <-> ribulose-5-phosphate | endoplasmic reticulum | 5.3.1.6 | RPIA | 14690456, 14988808, 15234337, 2843500
MAR04354 | ribose-1-phosphate <-> ribose-5-phosphate | cytosol | 5.4.2.2, 5.4.2.7 | PGM1 or PGM2 | 14953458, 3023765, 5769188, 8050998
MAR04052 | ATP + ribose-5-phosphate -> AMP + H+ + PRPP | cytosol | 2.7.6.1 | PRPS2 or PRPS1 or PRPS1L1 | 11101685, 7572345
MAR04350 | ADP + H+ + ribose-5-phosphate <-> ATP + ribose | cytosol | 2.7.1.15 | BABAM2 or RBKS | 13295274, 17618002
MAR04841 | H+ + NADH + ribose <-> NAD+ + ribitol | cytosol | 1.2.1.5 | ALDH3B1 or ALDH3A1 or ALDH3B2 or ALDH1A3 | 15234337
MAR04352 | ribose-5-phosphate <-> ribulose-5-phosphate | cytosol | 5.3.1.6 | RPIA | 14690456, 14988808, 15234337, 2843500
MAR04477 | D-xylulose-5-phosphate <-> ribulose-5-phosphate | cytosol | 5.1.3.1 | RPE or RPEL1 | 15234337, 234468, 2843500
Ribulose 5-Phosphate 3-Epimerase | 2 ribulose-5-phosphate <-> 2 D-xylulose-5-phosphate | cytosol | 5.1.3.1 | RPE | 4382012, 13575411
MAR04404 | D-xylulose-5-phosphate + erythrose-4-phosphate <-> fructose-6-phosphate + GAP | cytosol | 2.2.1.1 | TKTL1 or TKTL2 or TKT | 234468, 2495942, 2843500, 3089282, 5141430, 7115375, 7154948, 9924800
MAR04565 | GAP + sedoheptulose-7-phosphate <-> erythrose-4-phosphate + fructose-6-phosphate | cytosol | 2.2.1.2 | TALDO1 | 8549825
MAR04398 | 2-deoxy-D-ribose-5-phosphate <-> acetaldehyde + GAP | cytosol | 4.1.2.4 | DERA | 4989681, 9226884
MAR04501 | D-xylulose-5-phosphate + ribose-5-phosphate <-> GAP + sedoheptulose-7-phosphate | cytosol | 2.2.1.1 | TKTL1 or TKTL2 or TKT | 13385248, 2495942
MAR04567 | ADP + H+ + sedoheptulose-1,7-bisphosphate -> ATP + sedoheptulose-7-phosphate | cytosol | 2.7.1.11 | PFKP or PFKL or PFKM | 4084320, 4272358 Closed in the default model.
MAR04568 | H+ + sedoheptulose-1,7-bisphosphate + UDP -> sedoheptulose-7-phosphate + UTP | cytosol | 2.7.1.11 | PFKP or PFKL or PFKM | 11945275 Closed in the default model.
MAR04710 | 2-deoxy-D-ribose-1-phosphate -> 2-deoxy-D-ribose-5-phosphate | cytosol | 5.4.2.7 | PGM2 or ST20 | 3023765 Closed in the default model.
MAR08074 | ATP + deoxyribose -> 2-deoxy-D-ribose-5-phosphate + ADP + H+ | cytosol | 2.7.1.15 | BABAM2 or RBKS | -
L-Arabinitol 4-Dehydrogenase | NAD+ + D-Arabitol <-> H+ + L-xylulose + NADH | cytosol | 3.1.1.4 | - | 16435225
Hydrolysis of Glycylphenylalanine | H2O + Glycyl-Phenylalanine -> glycine + phenylalanine | cytosol | - | - | - Closed in the default model.
MAR04304 | glucose-6-phosphate + NADP+ -> glucono-1,5-lactone-6-phosphate + H+ + NADPH | endoplasmic reticulum | 1.1.1.49 | G6PD | 15774558, 16756494, 2753047, 4169027
MAR04623 | glucono-1,5-lactone-6-phosphate + H2O -> 6-phospho-D-gluconate + H+ | endoplasmic reticulum | 3.1.1.31 | H6PD or PGLS | 3858849, 3932573, 6852020, 971315
MAR04473 | 6-phospho-D-gluconate + NADP+ -> CO2 + NADPH + ribulose-5-phosphate | endoplasmic reticulum | 1.1.1.44 | PGD | 12398160, 1504088, 15558954, 16756494, 2753047, 3943305, 6212636, 7194116, 7225115, 7623792
MAR08653 | glucono-1,5-lactone-6-phosphate + H+ + NADH <-> glucose-6-phosphate + NAD+ | endoplasmic reticulum | 3.1.1.31 | H6PD or PGLS | -
MAR04306 | glucono-1,5-lactone-6-phosphate + H+ + NADPH <-> glucose-6-phosphate + NADP+ | cytosol | 1.1.1.49 | G6PD | 15774558, 16756494, 2753047, 4169027
Glucose 6-Phosphate Dehydrogenase | 3 glucose-6-phosphate + 3 NADP+ -> 3 glucono-1,5-lactone-6-phosphate + 3 H+ + 3 NADPH | cytosol | - | G6PD | 4382012, 13575411
MAR04625 | glucono-1,5-lactone-6-phosphate + H2O -> 6-phospho-D-gluconate + H+ | cytosol | 3.1.1.31 | H6PD or PGLS | 3858849, 3932573, 6852020, 971315
MAR04474 | 6-phospho-D-gluconate + NADP+ -> CO2 + NADPH + ribulose-5-phosphate | cytosol | 1.1.1.44 | PGD | 12398160, 1504088, 15558954, 16756494, 2753047, 3943305, 6212636, 7194116, 7225115, 7623792
MAR04476 | 6-phospho-D-gluconate + ADP + H+ <-> ATP + D-gluconic acid | cytosol | 2.3.1.57 | SAT1 or SAT2 | 10978316
Phosphogluconate Dehydrogenase | 3 6-phospho-D-gluconate + 3 NADP+ -> 3 CO2 + 3 NADPH + 3 ribulose-5-phosphate | cytosol | 1.1.1.44 | PGD | 4382012, 13575411
6-Phosphogluconolactonase | 3 glucono-1,5-lactone-6-phosphate + 3 H2O -> 3 6-phospho-D-gluconate + 3 H+ | cytosol | 3.1.1.31 | PGLS | 4382012, 13575411